A KEGG organism pathway
Organism: Chlamydia pneumoniae J138 (Prokaryotes > Bacteria > Chlamydiota > Chlamydia)
Derived from the reference map by orthology, which does not show that the pathway is active here.

## Reaction sequence 1 (genes listed for only part of it)
1) D-Glyceraldehyde 3-phosphate + Pyruvate <=> 1-Deoxy-D-xylulose 5-phosphate. Pyruvate + D-Glyceraldehyde 3-phosphate <=> 1-Deoxy-D-xylulose 5-phosphate + CO2 (R05636, EC 2.2.1.7). Catalysed by 1-deoxy-D-xylulose-5-phosphate synthase: tktB_2.
2) 1-Deoxy-D-xylulose 5-phosphate => 2-C-Methyl-D-erythritol 4-phosphate. 2-C-Methyl-D-erythritol 4-phosphate + NADP+ <=> 1-Deoxy-D-xylulose 5-phosphate + NADPH + H+ (R05688, EC 1.1.1.267). Catalysed by 1-deoxy-D-xylulose-5-phosphate reductoisomerase: yaeM.
3) 2-C-Methyl-D-erythritol 4-phosphate => 4-(Cytidine 5'-diphospho)-2-C-methyl-D-erythritol. 2-C-Methyl-D-erythritol 4-phosphate + CTP <=> 4-(Cytidine 5'-diphospho)-2-C-methyl-D-erythritol + Diphosphate (R05633, EC 2.7.7.60). Catalysed by 2-C-methyl-D-erythritol 4-phosphate cytidylyltransferase: yacM.
4) 4-(Cytidine 5'-diphospho)-2-C-methyl-D-erythritol => 2-Phospho-4-(cytidine 5'-diphospho)-2-C-methyl-D-erythritol. 4-(Cytidine 5'-diphospho)-2-C-methyl-D-erythritol + ATP <=> 2-Phospho-4-(cytidine 5'-diphospho)-2-C-methyl-D-erythritol + ADP (R05634, EC 2.7.1.148). Catalysed by 4-diphosphocytidyl-2-C-methyl-D-erythritol kinase: CPj0954, CPj0955.
5) 2-Phospho-4-(cytidine 5'-diphospho)-2-C-methyl-D-erythritol => 2-C-Methyl-D-erythritol 2,4-cyclodiphosphate. 2-Phospho-4-(cytidine 5'-diphospho)-2-C-methyl-D-erythritol <=> 2-C-Methyl-D-erythritol 2,4-cyclodiphosphate + CMP (R05637, EC 4.6.1.12). Catalysed by 2-C-methyl-D-erythritol 2,4-cyclodiphosphate synthase: ygbB.
6) 2-C-Methyl-D-erythritol 2,4-cyclodiphosphate => 1-Hydroxy-2-methyl-2-butenyl 4-diphosphate. 2-C-Methyl-D-erythritol 2,4-cyclodiphosphate + 2 Reduced ferredoxin <=> 1-Hydroxy-2-methyl-2-butenyl 4-diphosphate + H2O + 2 Oxidized ferredoxin (R08689, EC 1.17.7.1). Catalysed by (E)-4-hydroxy-3-methylbut-2-enyl-diphosphate synthase: gcpE. Alternatively: 1-Hydroxy-2-methyl-2-butenyl 4-diphosphate + H2O + Oxidized flavodoxin <=> 2-C-Methyl-D-erythritol 2,4-cyclodiphosphate + Reduced flavodoxin (R10859, EC 1.17.7.3). Catalysed by (E)-4-hydroxy-3-methylbut-2-enyl-diphosphate synthase: gcpE.
7) 1-Hydroxy-2-methyl-2-butenyl 4-diphosphate => Isopentenyl diphosphate. 1-Hydroxy-2-methyl-2-butenyl 4-diphosphate + 2 Reduced ferredoxin + 2 H+ <=> Isopentenyl diphosphate + 2 Oxidized ferredoxin + H2O (R05884, EC 1.17.7.4). Catalysed by 4-hydroxy-3-methylbut-2-en-1-yl diphosphate reductase: lytB.
8) Isopentenyl diphosphate <=> Dimethylallyl diphosphate. Reaction R01123. No gene is listed for this step.

## Reaction sequence 2
1) Dimethylallyl diphosphate + Isopentenyl diphosphate => Geranyl diphosphate. Dimethylallyl diphosphate + Isopentenyl diphosphate <=> Diphosphate + Geranyl diphosphate (R01658, EC 2.5.1.1). Catalysed by geranylgeranyl diphosphate synthase, type II: ispA.
2) Geranyl diphosphate + Isopentenyl diphosphate => trans,trans-Farnesyl diphosphate. Geranyl diphosphate + Isopentenyl diphosphate <=> Diphosphate + trans,trans-Farnesyl diphosphate (R02003, EC 2.5.1.10). Catalysed by geranylgeranyl diphosphate synthase, type II: ispA.
3) trans,trans-Farnesyl diphosphate + Isopentenyl diphosphate => Geranylgeranyl diphosphate. trans,trans-Farnesyl diphosphate + Isopentenyl diphosphate <=> Diphosphate + Geranylgeranyl diphosphate (R02061, EC 2.5.1.29). Catalysed by geranylgeranyl diphosphate synthase, type II: ispA.

## Further reactions
  trans-Anhydromevalonate 5-phosphate => Isopentenyl phosphate. trans-Anhydromevalonate 5-phosphate <=> Isopentenyl phosphate + CO2 (R12895, EC 4.1.1.126). Catalysed by flavin prenyltransferase: ubiD.
  1-Hydroxy-2-methyl-2-butenyl 4-diphosphate => Dimethylallyl diphosphate. Dimethylallyl diphosphate + 2 Oxidized ferredoxin + H2O <=> 1-Hydroxy-2-methyl-2-butenyl 4-diphosphate + 2 Reduced ferredoxin + 2 H+ (R08210, EC 1.17.7.4). Catalysed by 4-hydroxy-3-methylbut-2-en-1-yl diphosphate reductase: lytB.
  trans,trans-Farnesyl diphosphate => di-trans,poly-cis-Undecaprenyl diphosphate. trans,trans-Farnesyl diphosphate + 8 Isopentenyl diphosphate <=> di-trans,poly-cis-Undecaprenyl diphosphate + 8 Diphosphate (R06447, EC 2.5.1.31). Catalysed by undecaprenyl diphosphate synthase: yaeS.

## Compounds on the reference map, across all species
Pyruvate; Acetyl-CoA; D-Glyceraldehyde 3-phosphate; Isopentenyl diphosphate; Dimethylallyl diphosphate; Acetoacetyl-CoA; Geranyl diphosphate; Geranylgeranyl diphosphate; (S)-3-Hydroxy-3-methylglutaryl-CoA; (R)-Mevalonate; trans,trans-Farnesyl diphosphate; (R)-5-Phosphomevalonate; (2E,6E)-Farnesol; (R)-5-Diphosphomevalonate; all-trans-Hexaprenyl diphosphate; cis-1,4-Polyisoprene; 2-trans,6-trans-Farnesal; all-trans-Nonaprenyl diphosphate; all-trans-Octaprenyl diphosphate; all-trans-Heptaprenyl diphosphate; Protein C-terminal S-farnesyl-L-cysteine; di-trans,poly-cis-Undecaprenyl diphosphate; Protein C-terminal S-farnesyl-L-cysteine methyl ester; Phytyl diphosphate; ditrans,polycis-Polyprenyl diphosphate; Polyprenol; 2-C-Methyl-D-erythritol 4-phosphate; 4-(Cytidine 5'-diphospho)-2-C-methyl-D-erythritol; 2-Phospho-4-(cytidine 5'-diphospho)-2-C-methyl-D-erythritol; 1-Deoxy-D-xylulose 5-phosphate; 2-C-Methyl-D-erythritol 2,4-cyclodiphosphate; 1-Hydroxy-2-methyl-2-butenyl 4-diphosphate; Isoprene; 2-cis,6-trans-Farnesyl diphosphate; all-trans-Decaprenyl diphosphate; trans,octacis-Decaprenyl diphosphate; Farnesylcysteine; 2-cis,6-cis-Farnesyl diphosphate; tritrans,heptacis-Undecaprenyl diphosphate; trans,polycis-Polyprenyl diphosphate; S-Farnesyl protein; trans,trans-Farnesyl phosphate; Isopentenyl phosphate; (R)-Mevalonate 3-phosphate; (R)-Mevalonate 3,5-bisphosphate; trans-Anhydromevalonate 5-phosphate

Name of this pathway: Terpenoid backbone biosynthesis - Chlamydia pneumoniae J138
KEGG pathway cpj00900
Class: Metabolism > Metabolism of terpenoids and polyketides

Terpenoids, also known as isoprenoids, are a large class of natural products consisting of isoprene (C5) units. There are two biosynthetic pathways, the mevalonate pathway and the non-mevalonate pathway or the MEP/DOXP pathway, for the terpenoid building blocks: isopentenyl diphosphate (IPP) and dimethylallyl diphosphate (DMAPP). The action of prenyltransferases then generates higher-order building blocks: geranyl diphosphate (GPP), farsenyl diphosphate (FPP), and geranylgeranyl diphosphate (GGPP), which are the precursors of monoterpenoids (C10), sesquiterpenoids (C15), and diterpenoids (C20), respectively. Condensation of these building blocks gives rise to the precursors of sterols (C30) and carotenoids (C40). The MEP/DOXP pathway is absent in higher animals and fungi, but in green plants the MEP/DOXP and mevalonate pathways co-exist in separate cellular compartments. The MEP/DOXP pathway, operating in the plastids, is responsible for the formation of essential oil monoterpenes and linalyl acetate, some sesquiterpenes, diterpenes, and carotenoids and phytol. The mevalonate pathway, operating in the cytosol, gives rise to triterpenes, sterols, and most sesquiterpenes.

## Related pathways
  Glycolysis / Gluconeogenesis; Ubiquinone and other terpenoid-quinone biosynthesis; Cysteine and methionine metabolism
